One subsystem of Model Exported from COBRA Toolbox (emilpaulitz/PCM), a genome-scale metabolic model of an organism or community that the file does not name: 3 reactions and 15 genes.

reaction | equation | compartment | EC | gene rule | PMID
rxn02771 | S-Adenosylmethionine + N-Methyltyramine => Adenosylhomocysteine + H+, proton + Hordenine | chloroplast | 2.1.1.- | lcl_SMMG02000003.1_prot_KAA3480485.1_1881 or lcl_SMMG02000005.1_prot_KAA3473279.1_2954 or lcl_SMMG02000006.1_prot_KAA3468593.1_418 | -
4-fumarylacetoacetate fumarylhydrolase | 2 H+, proton + Fumarate + Acetoacetate => H2O, water + 4-Fumarylacetoacetate | chloroplast | 3.7.1.2 | GRMZM2G177937_T02.CDS or GRMZM2G177937_T01.CDS or GRMZM2G177937_T03.CDS or GRMZM2G088305_T01.CDS or GRMZM2G029566_T02.CDS or GRMZM2G093359_T02.CDS or GRMZM2G029566_T01.CDS or GRMZM2G093359_T01.CDS or GRMZM2G029566_T03.CDS | -
succinate-semialdehyde:NAD+ oxidoreductase | H2O, water + NAD+ + Succinate semialdehyde => NADH + H+, proton + Succinate | chloroplast | 1.2.1.16, 1.2.1.24 | Potri.016G102000 or Potri.010G174000 or Potri.008G081900 | -

Subsystem: Tyrosine metabolism